Glutathione metabolism - Francisella tularensis subsp. holarctica FTT_1
KEGG pathway ftc00480
Organism: Francisella tularensis subsp. holarctica FTT_1 (Prokaryotes > Bacteria > other Gammaproteobacteria > Francisella)
Derived from the reference map by orthology, which does not show that the pathway is active here.
Class: Metabolism > Metabolism of other amino acids

[Glutathione biosynthesis, glutamate => glutathione (module M00118, complete in this genome)]
1. L-Glutamate => gamma-L-Glutamyl-L-cysteine. ATP + L-Glutamate + L-Cysteine <=> ADP + Orthophosphate + gamma-L-Glutamyl-L-cysteine (R00894, EC 6.3.2.2). Catalysed by glutamate---cysteine ligase: gshA (DA46_1466).
2. gamma-L-Glutamyl-L-cysteine => Glutathione. ATP + gamma-L-Glutamyl-L-cysteine + Glycine <=> ADP + Orthophosphate + Glutathione (R00497, EC 6.3.2.3). Catalysed by glutathione synthase: gshB (DA46_1488).

[Further reactions]
- 5-Oxoproline => L-Glutamate. ATP + 5-Oxoproline + 2 H2O <=> ADP + Orthophosphate + L-Glutamate (R00251, EC 3.5.2.9). Catalysed by 5-oxoprolinase (ATP-hydrolysing) subunit B: DA46_560.
- NADPH + Glutathione disulfide => NADP+ + Glutathione. 2 Glutathione + NADP+ <=> Glutathione disulfide + NADPH + H+ (R00115, EC 1.8.1.7). Catalysed by glutathione reductase (NADPH): gor (DA46_1526).
- Glutathione => Glutathione disulfide. Hydrogen peroxide + 2 Glutathione <=> Glutathione disulfide + 2 H2O (R00274, EC 1.11.1.9). Catalysed by glutathione peroxidase: DA46_1377.
- Glutathione => Cys-Gly + L-Glutamate. Glutathione + H2O <=> Cys-Gly + L-Glutamate (R00494, EC 3.4.19.13). Catalysed by gamma-glutamyltranspeptidase / glutathione hydrolase: ggt (DA46_2049).
- Cys-Gly => Glycine + L-Cysteine. Cys-Gly + H2O <=> L-Cysteine + Glycine (R00899, EC 3.4.11.1, 3.4.11.2). Catalysed by leucyl aminopeptidase: DA46_1273, DA46_1685; aminopeptidase N: pepN (DA46_757).
- Glutathione + L-Amino acid => (5-L-Glutamyl)-L-amino acid + Cys-Gly. Glutathione + L-Amino acid <=> Cys-Gly + (5-L-Glutamyl)-L-amino acid (R01262, EC 2.3.2.2). Catalysed by gamma-glutamyltranspeptidase / glutathione hydrolase: ggt.
- R-S-Glutathione => R-S-Cysteinylglycine + L-Glutamate. R-S-Glutathione + H2O <=> R-S-Cysteinylglycine + L-Glutamate (R03916, EC 2.3.2.2). Catalysed by gamma-glutamyltranspeptidase / glutathione hydrolase: ggt.
- R-S-Cysteinylglycine => S-Substituted L-cysteine + Glycine. R-S-Cysteinylglycine + H2O <=> S-Substituted L-cysteine + Glycine (R04951, EC 3.4.11.1, 3.4.11.2). Catalysed by leucyl aminopeptidase: DA46_1273, DA46_1685; aminopeptidase N: pepN.
- NADP+ => NADPH. Isocitrate + NADP+ <=> 2-Oxoglutarate + CO2 + NADPH + H+ (R00267, EC 1.1.1.42). Catalysed by isocitrate dehydrogenase: DA46_95.
- Putrescine => Spermidine. S-Adenosylmethioninamine + Putrescine <=> 5'-Methylthioadenosine + Spermidine (R01920, EC 2.5.1.16). Catalysed by spermidine synthase: speE (DA46_194).
- Cadaverine => Aminopropylcadaverine. S-Adenosylmethioninamine + Cadaverine <=> 5'-Methylthioadenosine + Aminopropylcadaverine (R08359, EC 2.5.1.16). Catalysed by spermidine synthase: speE.

[Modules complete in this genome]
- Glutathione biosynthesis, glutamate => glutathione (M00118)
